model (Unsaif/metabolic_modelling_advancements): Cell Envelope Biosynthesis
Organism: an organism or community that the file does not name
52 reactions and 35 genes.
The model file names no subsystems; reactions are grouped by the subsystem or pathway that their identifiers have in BiGG, VMH, KEGG or MetaCyc, so a group may be only a fragment of its pathway.

1. D-alanine-D-alanine ligase (reversible), EC 6.3.2.4
   2 D-Alanine + ATP <=> ADP + D-Alanyl-D-alanine + H+ + Phosphate  (cytosol)
   Genes: NP_217497.1

2. UDP-N-acetylmuramoyl-L-alanyl-D-glutamyl-meso-2,6-diaminopimeloyl-D-alanyl-D-alanine synthetase, EC 6.3.2.10
   D-Alanyl-D-alanine + ATP + UDP-N-acetylmuramoyl-L-alanyl-D-gamma-glutamyl-meso-2,6-diaminopimelate => ADP + H+ + Phosphate + UDP-N-acetylmuramoyl-L-alanyl-D-glutamyl-meso-2,6-diaminopimeloyl-D-alanyl-D-alanine  (cytosol)
   Genes: NP_216673.1

3. Phospho-N-acetylmuramoyl-pentapeptide-transferase (meso-2,6-diaminopimelate), EC 2.7.8.13
   Undecaprenyl phosphate + UDP-N-acetylmuramoyl-L-alanyl-D-glutamyl-meso-2,6-diaminopimeloyl-D-alanyl-D-alanine => Undecaprenyl-diphospho-N-acetylmuramoyl-L-alanyl-D-glutamyl-meso-2,6-diaminopimeloyl-D-alanyl-D-alanine + UMP  (cytosol)
   Genes: NP_216672.1

4. UDP-N-acetylglucosamine-N-acetylmuramyl-(pentapeptide)pyrophosphoryl-undecaprenol N-acetylglucosamine transferase, EC 2.4.1.227
   UDP-N-acetyl-D-glucosamine + Undecaprenyl-diphospho-N-acetylmuramoyl-L-alanyl-D-glutamyl-meso-2,6-diaminopimeloyl-D-alanyl-D-alanine => H+ + Undecaprenyl-diphospho-N-acetylmuramoyl-(N-acetylglucosamine)-L-ala-D-glu-meso-2,6-diaminopimeloyl-D-ala-D-ala + UDP  (cytosol)
   Genes: NP_216669.1

5. PBP substrate translocator
   Undecaprenyl-diphospho-N-acetylmuramoyl-(N-acetylglucosamine)-L-ala-D-glu-meso-2,6-diaminopimeloyl-D-ala-D-ala [cytosol] <=> Undecaprenyl-diphospho-N-acetylmuramoyl-(N-acetylglucosamine)-L-ala-D-glu-meso-2,6-diaminopimeloyl-D-ala-D-ala [extracellular space]
   Genes: NP_216341.1

6. Murein polymerizing transglycosylase 2 (three linked units)
   Two linked disacharide pentapeptide murein units (uncrosslinked, middle of chain) + Undecaprenyl-diphospho-N-acetylmuramoyl-(N-acetylglucosamine)-L-ala-D-glu-meso-2,6-diaminopimeloyl-D-ala-D-ala => H+ + Three linked disacharide pentapeptide murein units (uncrosslinked, middle of chain) + Undecaprenyl diphosphate  (extracellular space)
   Genes: YP_178005.1

7. Murein crosslinking transpeptidase 1A:(A2pm->D-ala) (periplasm)
   Three linked disacharide pentapeptide murein units (uncrosslinked, middle of chain) => 2 D-Alanine + Three disacharide linked murein units (pentapeptide crosslinked tetrapeptide (A2pm->D-ala) tetrapeptide corsslinked tetrapeptide (A2pm->D-ala)) (middle of chain)  (extracellular space)
   Genes: YP_178005.1

8. Murein polymerizing transglycosylase
   2 Undecaprenyl-diphospho-N-acetylmuramoyl-(N-acetylglucosamine)-L-ala-D-glu-meso-2,6-diaminopimeloyl-D-ala-D-ala => 2 H+ + Two linked disacharide pentapeptide murein units (uncrosslinked, middle of chain) + 2 Undecaprenyl diphosphate  (extracellular space)
   Genes: YP_178005.1

9. Murein crosslinking transpeptidase 1A:(A2pm->D-ala) (periplasm)
   Two linked disacharide pentapeptide murein units (uncrosslinked, middle of chain) => D-Alanine + Two disacharide linked murein units, pentapeptide crosslinked tetrapeptide (A2pm->D-ala) (middle of chain)  (extracellular space)
   Genes: YP_178005.1

10. Murein crosslinking transpeptidase 1B:(A2pm->A2pm) (periplasm)
   Two linked disacharide pentapeptide murein units (uncrosslinked, middle of chain) => D-Alanyl-D-alanine + Two disacharide linked murein units, pentapeptide corsslinked tripeptide (A2pm->A2pm) (middle of chain)  (extracellular space)
   Genes: YP_178005.1

11. Ethanolamine ammonia-lyase, EC 4.3.1.7
   Ethanolamine => Acetaldehyde + Ammonium  (cytosol)

12. Fatty-acid-CoA ligase (decanoate transport via vectoral Co-A coupling)
   ATP [cytosol] + CoA [cytosol] + Decanoate (n-C10:0) [periplasm] + H+ [periplasm] => AMP [cytosol] + Decanoyl-CoA (n-C10:0CoA) [cytosol] + H+ [cytosol] + Diphosphate [cytosol]
   Genes: NP_214613.1 or NP_215574.1 or NP_215709.1 or NP_217021.1 or NP_217605.1 or NP_218078.1

13. Fatty-acid-CoA ligase (dodecanoate transport via vectoral Co-A coupling)
   ATP [cytosol] + CoA [cytosol] + Dodecanoate (n-C12:0) [periplasm] + H+ [periplasm] => AMP [cytosol] + Dodecanoyl-CoA (n-C12:0CoA) [cytosol] + H+ [cytosol] + Diphosphate [cytosol]
   Genes: NP_214613.1 or NP_215574.1 or NP_215709.1 or NP_217021.1 or NP_217605.1 or NP_218078.1

14. Fatty-acid-CoA ligase (tetradecanoate transport via vectoral Co-A coupling)
   ATP [cytosol] + CoA [cytosol] + H+ [periplasm] + Tetradecanoate (n-C14:0) [periplasm] => AMP [cytosol] + H+ [cytosol] + Diphosphate [cytosol] + Tetradecanoyl-CoA (n-C14:0CoA) [cytosol]
   Genes: NP_214613.1 or NP_215574.1 or NP_215709.1 or NP_217021.1 or NP_217605.1 or NP_218078.1

15. Fatty-acid-CoA thioesterase (tetradecanoate), EC 3.1.2.2
   H2O + Tetradecanoyl-CoA (n-C14:0CoA) => CoA + H+ + Tetradecanoate (n-C14:0)  (cytosol)
   Genes: NP_216134.1

16. Fatty-acid-CoA ligase (tetradecenoate transport via vectoral Co-A coupling)
   ATP [cytosol] + CoA [cytosol] + H+ [periplasm] + Tetradecenoate (n-C14:1) [periplasm] => AMP [cytosol] + H+ [cytosol] + Diphosphate [cytosol] + Tetradecenoyl-CoA (n-C14:1CoA) [cytosol]
   Genes: NP_214613.1 or NP_215574.1 or NP_217021.1 or NP_217605.1 or NP_218078.1

17. Fatty-acid-CoA thioesterase (tetradecenoate)
   H2O + Tetradecenoyl-CoA (n-C14:1CoA) => CoA + H+ + Tetradecenoate (n-C14:1)  (cytosol)

18. Fatty-acid-CoA ligase (hexadecanoate transport via vectoral Co-A coupling)
   ATP [cytosol] + CoA [cytosol] + H+ [periplasm] + Hexadecanoate (n-C16:0) [periplasm] => AMP [cytosol] + H+ [cytosol] + Palmitoyl-CoA (n-C16:0CoA) [cytosol] + Diphosphate [cytosol]
   Genes: NP_214613.1 or NP_215574.1 or NP_215709.1 or NP_217021.1 or NP_217605.1 or NP_218078.1

19. Fatty-acid-CoA thioesterase (hexadecanoate), EC 3.1.2.22
   H2O + Palmitoyl-CoA (n-C16:0CoA) => CoA + H+ + Hexadecanoate (n-C16:0)  (cytosol)
   Genes: NP_216134.1

20. Acyl-[acyl-carrier-protein] synthetase  (n-C16:0), EC 6.2.1.20
   Acyl carrier protein + ATP + Hexadecanoate (n-C16:0) => AMP + Palmitoyl-ACP (n-C16:0ACP) + Diphosphate  (cytosol)

21. Fatty-acid-CoA ligase (hexadecenoate transport via vectoral Co-A coupling)
   ATP [cytosol] + CoA [cytosol] + H+ [periplasm] + Hexadecenoate (n-C16:1) [periplasm] => AMP [cytosol] + H+ [cytosol] + Hexadecenoyl-CoA (n-C16:1CoA) [cytosol] + Diphosphate [cytosol]
   Genes: NP_214613.1 or NP_215574.1 or NP_217021.1 or NP_217605.1 or NP_218078.1

22. Fatty-acid-CoA ligase (octadecanoate transport via vectoral Co-A coupling)
   ATP [cytosol] + CoA [cytosol] + H+ [periplasm] + Octadecanoate (n-C18:0) [periplasm] => AMP [cytosol] + H+ [cytosol] + Diphosphate [cytosol] + Stearoyl-CoA (n-C18:0CoA) [cytosol]
   Genes: NP_214613.1 or NP_215574.1 or NP_217021.1 or NP_217605.1 or NP_218078.1

23. Fatty-acid-CoA thioesterase (octadecanoate), EC 3.1.2.2
   H2O + Stearoyl-CoA (n-C18:0CoA) => CoA + H+ + Octadecanoate (n-C18:0)  (cytosol)
   Genes: NP_216134.1

24. Acyl-[acyl-carrier-protein] synthetase  (n-C18:0), EC 6.2.1.20
   Acyl carrier protein + ATP + Octadecanoate (n-C18:0) => AMP + Octadecanoyl-ACP (n-C18:0ACP) + Diphosphate  (cytosol)

25. Fatty-acid-CoA ligase (octadecenoate transport via vectoral Co-A coupling)
   ATP [cytosol] + CoA [cytosol] + H+ [periplasm] + Octadecenoate (n-C18:1) [periplasm] => AMP [cytosol] + H+ [cytosol] + Octadecenoyl-CoA (n-C18:1CoA) [cytosol] + Diphosphate [cytosol]
   Genes: NP_214613.1 or NP_215574.1 or NP_217021.1 or NP_217605.1 or NP_218078.1

26. Fatty-acid-CoA ligase (hexanoate transport via vectoral Co-A coupling)
   ATP [cytosol] + CoA [cytosol] + H+ [periplasm] + Hexanoate (n-C6:0) [periplasm] => AMP [cytosol] + H+ [cytosol] + Hexanoyl-CoA (n-C6:0CoA) [cytosol] + Diphosphate [cytosol]
   Genes: NP_214613.1 or NP_215574.1 or NP_215709.1 or NP_217021.1 or NP_217605.1 or NP_218078.1

27. Fatty-acid-CoA ligase (octanoate transport via vectoral Co-A coupling)
   ATP [cytosol] + CoA [cytosol] + H+ [periplasm] + Octanoate (n-C8:0) [periplasm] => AMP [cytosol] + H+ [cytosol] + Octanoyl-CoA (n-C8:0CoA) [cytosol] + Diphosphate [cytosol]
   Genes: NP_214613.1 or NP_215574.1 or NP_215709.1 or NP_217021.1 or NP_217605.1 or NP_218078.1

28. Glucosamine-1-phosphate N-acetyltransferase, EC 2.3.1.157
   Acetyl-CoA + D-Glucosamine 1-phosphate => N-Acetyl-D-glucosamine 1-phosphate + CoA + H+  (cytosol)
   Genes: NP_215534.1

29. UDP-N-acetylglucosamine diphosphorylase, EC 2.7.7.23
   N-Acetyl-D-glucosamine 1-phosphate + H+ + UTP => Diphosphate + UDP-N-acetyl-D-glucosamine  (cytosol)
   Genes: NP_215534.1

30. UDP-N-acetylglucosamine 1-carboxyvinyltransferase, EC 2.5.1.7
   Phosphoenolpyruvate + UDP-N-acetyl-D-glucosamine => Phosphate + UDP-N-acetyl-3-O-(1-carboxyvinyl)-D-glucosamine  (cytosol)
   Genes: NP_215831.1

31. UDP-N-acetylenolpyruvoylglucosamine reductase, EC 1.3.1.98
   H+ + NADPH + UDP-N-acetyl-3-O-(1-carboxyvinyl)-D-glucosamine => NADP+ + UDP-N-acetylmuramate  (cytosol)
   Genes: NP_214996.1

32. UDP-N-acetylmuramoyl-L-alanine synthetase, EC 6.3.2.8
   L-Alanine + ATP + UDP-N-acetylmuramate => ADP + H+ + Phosphate + UDP-N-acetylmuramoyl-L-alanine  (cytosol)
   Genes: NP_216668.1

33. UDP-N-acetylmuramoyl-L-alanyl-D-glutamate synthetase, EC 6.3.2.9
   ATP + D-Glutamate + UDP-N-acetylmuramoyl-L-alanine => ADP + H+ + Phosphate + UDP-N-acetylmuramoyl-L-alanyl-D-glutamate  (cytosol)
   Genes: NP_216671.3

34. UDP-N-acetylmuramoyl-L-alanyl-D-glutamyl-meso-2,6-diaminopimelate synthetase, EC 6.3.2.13
   Meso-2,6-Diaminoheptanedioate + ATP + UDP-N-acetylmuramoyl-L-alanyl-D-glutamate => ADP + H+ + Phosphate + UDP-N-acetylmuramoyl-L-alanyl-D-gamma-glutamyl-meso-2,6-diaminopimelate  (cytosol)
   Genes: NP_216674.1 or NP_218229.1

35. Alpha-D-glucose cytidylyltransferase, EC 2.7.7.33
   CTP + D-Glucose 1-phosphate + H+ <=> Diphosphate + CDP-glucose  (cytosol)

36. CDP glucose 4 6 dehydratase, EC 4.2.1.45
   CDP-glucose => H2O + CDP-4-dehydro-6-deoxy-D-glucose  (cytosol)

37. CDP 4 dehydro 6 deoxyglucose reductase
   H+ + NADH + CDP-4-dehydro-6-deoxy-D-glucose => H2O + NAD+ + CDP-4-dehydro-3-6-dideoxy-D-glucose  (cytosol)

38. CDP abequose synthase
   H+ + NADH + CDP-4-dehydro-3-6-dideoxy-D-glucose => NAD+ + CDP-abequose  (cytosol)

39. Glucose-1-phosphate thymidylyltransferase, EC 2.7.7.24
   DTTP + D-Glucose 1-phosphate + H+ => DTDPglucose + Diphosphate  (cytosol)
   Genes: NP_214848.1

40. DTDPglucose 4,6-dehydratase, EC 4.2.1.46
   DTDPglucose => DTDP-4-dehydro-6-deoxy-D-glucose + H2O  (cytosol)
   Genes: NP_217981.1 or NP_218298.1 or YP_177974.1 or YP_178015.1

41. DTDP-4-dehydrorhamnose 3,5-epimerase, EC 5.1.3.13
   DTDP-4-dehydro-6-deoxy-D-glucose => DTDP-4-dehydro-6-deoxy-L-mannose  (cytosol)
   Genes: NP_217982.1

42. DTDP-4-dehydrorhamnose reductase, EC 1.1.1.133
   DTDP-4-dehydro-6-deoxy-L-mannose + H+ + NADPH => DTDP-L-rhamnose + NADP+  (cytosol)
   Genes: NP_217783.1

43. UTP-glucose-1-phosphate uridylyltransferase (irreversible), EC 2.7.7.9
   D-Glucose 1-phosphate + H+ + UTP => Diphosphate + UDPglucose  (cytosol)
   Genes: NP_215508.1

44. UDPglucose 6-dehydrogenase, EC 1.1.1.22
   H2O + 2 NAD+ + UDPglucose => 3 H+ + 2 NADH + UDP-D-glucuronate  (cytosol)
   Genes: NP_214836.1

45. Glutamine-fructose-6-phosphate transaminase, EC 2.6.1.16
   D-Fructose 6-phosphate + L-Glutamine => D-Glucosamine 6-phosphate + L-Glutamate  (cytosol)
   Genes: NP_217953.1

46. Phosphoglucosamine mutase, EC 5.4.2.10
   D-Glucosamine 1-phosphate <=> D-Glucosamine 6-phosphate  (cytosol)

47. Glutamate racemase, EC 5.1.1.3
   D-Glutamate <=> L-Glutamate  (cytosol)
   Genes: NP_215854.1

48. Myo-inositol 1-phosphatase, EC 3.1.3.25
   H2O + 1D-myo-Inositol 1-phosphate => Myo-Inositol + Phosphate  (cytosol)
   Genes: NP_216120.1 or NP_217217.1

49. O-antigen Acetyl-Transferase
   Acetyl-CoA + Undecaprenyl diphosphate galactose-rhamnose-mannose-abequose => CoA + Undecaprenyl diphosphate galactose-rhamnose-mannose-abequose-acetyl  (cytosol)

50. Undecaprenyl-diphosphatase
   H2O + Undecaprenyl diphosphate => H+ + Phosphate + Undecaprenyl phosphate  (cytosol)
   Genes: NP_216652.1

51. GDP-mannose phyrophosphatase, EC 3.6.1.21
   GDP-D-mannose + H2O => GMP + 2 H+ + D-Mannose 1-phosphate  (cytosol)

52. Mannose-1-phosphate guanylyltransferase (GDP), EC 2.7.7.22
   GDP + H+ + D-Mannose 1-phosphate => GDP-D-mannose + Phosphate  (cytosol)
   Genes: YP_177951.1